A KEGG organism pathway
Organism: Methylomonas rapida (Prokaryotes > Bacteria > other Gammaproteobacteria > Methylomonas)
Genes are placed on KEGG's reference pathway by orthology. The organism may not use every step.
Only part of this genome's gene assignments is listed here.

Reaction sequence 1 (genes listed for only part of it)
1) Acetyl-[acyl-carrier protein] + Malonyl-[acyl-carrier protein] => Acetoacetyl-[acp]. Reaction R04355.
2) Acetoacetyl-[acp] => (3R)-3-Hydroxybutanoyl-[acyl-carrier protein]. (3R)-3-Hydroxybutanoyl-[acyl-carrier protein] + NADP+ <=> Acetoacetyl-[acp] + NADPH + H+ (R04533, EC 1.1.1.100). Catalysed by 3-oxoacyl-[acyl-carrier protein] reductase: fabG (NM686_007805), fabG (NM686_015935).
3) (3R)-3-Hydroxybutanoyl-[acyl-carrier protein] => But-2-enoyl-[acyl-carrier protein]. (3R)-3-Hydroxybutanoyl-[acyl-carrier protein] <=> But-2-enoyl-[acyl-carrier protein] + H2O (R04428, EC 4.2.1.59). Catalysed by 3-hydroxyacyl-[acyl-carrier protein] dehydratase / trans-2-decenoyl-[acyl-carrier protein] isomerase: fabA (NM686_011675); 3-hydroxyacyl-[acyl-carrier-protein] dehydratase: fabZ (NM686_009070).
4) But-2-enoyl-[acyl-carrier protein] => Butyryl-[acp]. Butyryl-[acp] + NAD+ <=> But-2-enoyl-[acyl-carrier protein] + NADH + H+ (R04429, EC 1.3.1.9). Catalysed by enoyl-[acyl-carrier protein] reductase / trans-2-enoyl-CoA reductase (NAD+): NM686_018115.
5) Butyryl-[acp] + Malonyl-[acyl-carrier protein] => 3-Oxohexanoyl-[acp]. Reaction R04952.
6) 3-Oxohexanoyl-[acp] => (3R)-3-Hydroxyhexanoyl-[acyl-carrier protein]. (3R)-3-Hydroxyhexanoyl-[acyl-carrier protein] + NADP+ <=> 3-Oxohexanoyl-[acp] + NADPH + H+ (R04953, EC 1.1.1.100). Catalysed by 3-oxoacyl-[acyl-carrier protein] reductase: fabG.
7) (3R)-3-Hydroxyhexanoyl-[acyl-carrier protein] => trans-Hex-2-enoyl-[acp]. (3R)-3-Hydroxyhexanoyl-[acyl-carrier protein] <=> trans-Hex-2-enoyl-[acp] + H2O (R04954, EC 4.2.1.59). Catalysed by 3-hydroxyacyl-[acyl-carrier protein] dehydratase / trans-2-decenoyl-[acyl-carrier protein] isomerase: fabA; 3-hydroxyacyl-[acyl-carrier-protein] dehydratase: fabZ.
8) trans-Hex-2-enoyl-[acp] => Hexanoyl-[acp]. Hexanoyl-[acp] + NAD+ <=> trans-Hex-2-enoyl-[acp] + NADH + H+ (R04955, EC 1.3.1.9). Catalysed by enoyl-[acyl-carrier protein] reductase / trans-2-enoyl-CoA reductase (NAD+): NM686_018115.
9) Hexanoyl-[acp] + Malonyl-[acyl-carrier protein] => 3-Oxooctanoyl-[acp]. Reaction R04957.
10) 3-Oxooctanoyl-[acp] => (3R)-3-Hydroxyoctanoyl-[acyl-carrier protein]. (3R)-3-Hydroxyoctanoyl-[acyl-carrier protein] + NADP+ <=> 3-Oxooctanoyl-[acp] + NADPH + H+ (R04536, EC 1.1.1.100). Catalysed by 3-oxoacyl-[acyl-carrier protein] reductase: fabG.
11) (3R)-3-Hydroxyoctanoyl-[acyl-carrier protein] => trans-Oct-2-enoyl-[acp]. (3R)-3-Hydroxyoctanoyl-[acyl-carrier protein] <=> trans-Oct-2-enoyl-[acp] + H2O (R04537, EC 4.2.1.59). Catalysed by 3-hydroxyacyl-[acyl-carrier protein] dehydratase / trans-2-decenoyl-[acyl-carrier protein] isomerase: fabA; 3-hydroxyacyl-[acyl-carrier-protein] dehydratase: fabZ.
12) trans-Oct-2-enoyl-[acp] => Octanoyl-[acp]. Octanoyl-[acp] + NAD+ <=> trans-Oct-2-enoyl-[acp] + NADH + H+ (R04958, EC 1.3.1.9). Catalysed by enoyl-[acyl-carrier protein] reductase / trans-2-enoyl-CoA reductase (NAD+): NM686_018115.
13) Octanoyl-[acp] + Malonyl-[acyl-carrier protein] => 3-Oxodecanoyl-[acp]. Reaction R04960.
14) 3-Oxodecanoyl-[acp] => (3R)-3-Hydroxydecanoyl-[acyl-carrier protein]. (3R)-3-Hydroxydecanoyl-[acyl-carrier protein] + NADP+ <=> 3-Oxodecanoyl-[acp] + NADPH (R04534, EC 1.1.1.100). Catalysed by 3-oxoacyl-[acyl-carrier protein] reductase: fabG.
15) (3R)-3-Hydroxydecanoyl-[acyl-carrier protein] => trans-Dec-2-enoyl-[acp]. (3R)-3-Hydroxydecanoyl-[acyl-carrier protein] <=> trans-Dec-2-enoyl-[acp] + H2O (R04535, EC 4.2.1.59). Catalysed by 3-hydroxyacyl-[acyl-carrier protein] dehydratase / trans-2-decenoyl-[acyl-carrier protein] isomerase: fabA; 3-hydroxyacyl-[acyl-carrier-protein] dehydratase: fabZ.
16) trans-Dec-2-enoyl-[acp] => Decanoyl-[acp]. Decanoyl-[acp] + NAD+ <=> trans-Dec-2-enoyl-[acp] + NADH + H+ (R04961, EC 1.3.1.9). Catalysed by enoyl-[acyl-carrier protein] reductase / trans-2-enoyl-CoA reductase (NAD+): NM686_018115.
17) Decanoyl-[acp] + Malonyl-[acyl-carrier protein] => 3-Oxododecanoyl-[acp]. Reaction R04963.
18) 3-Oxododecanoyl-[acp] => (3R)-3-Hydroxydodecanoyl-[acyl-carrier protein]. (3R)-3-Hydroxydodecanoyl-[acyl-carrier protein] + NADP+ <=> 3-Oxododecanoyl-[acp] + NADPH + H+ (R04964, EC 1.1.1.100). Catalysed by 3-oxoacyl-[acyl-carrier protein] reductase: fabG.
19) (3R)-3-Hydroxydodecanoyl-[acyl-carrier protein] => trans-Dodec-2-enoyl-[acp]. (3R)-3-Hydroxydodecanoyl-[acyl-carrier protein] <=> trans-Dodec-2-enoyl-[acp] + H2O (R04965, EC 4.2.1.59). Catalysed by 3-hydroxyacyl-[acyl-carrier protein] dehydratase / trans-2-decenoyl-[acyl-carrier protein] isomerase: fabA; 3-hydroxyacyl-[acyl-carrier-protein] dehydratase: fabZ.
20) trans-Dodec-2-enoyl-[acp] => Dodecanoyl-[acyl-carrier protein]. Dodecanoyl-[acyl-carrier protein] + NAD+ <=> trans-Dodec-2-enoyl-[acp] + NADH + H+ (R04724, EC 1.3.1.9). Catalysed by enoyl-[acyl-carrier protein] reductase / trans-2-enoyl-CoA reductase (NAD+): NM686_018115.
21) Dodecanoyl-[acyl-carrier protein] + Malonyl-[acyl-carrier protein] => 3-Oxotetradecanoyl-[acp]. Reaction R04726.
22) 3-Oxotetradecanoyl-[acp] => (3R)-3-Hydroxytetradecanoyl-[acyl-carrier protein]. (3R)-3-Hydroxytetradecanoyl-[acyl-carrier protein] + NADP+ <=> 3-Oxotetradecanoyl-[acp] + NADPH + H+ (R04566, EC 1.1.1.100). Catalysed by 3-oxoacyl-[acyl-carrier protein] reductase: fabG.
23) (3R)-3-Hydroxytetradecanoyl-[acyl-carrier protein] => trans-Tetradec-2-enoyl-[acp]. (3R)-3-Hydroxytetradecanoyl-[acyl-carrier protein] <=> trans-Tetradec-2-enoyl-[acp] + H2O (R04568, EC 4.2.1.59). Catalysed by 3-hydroxyacyl-[acyl-carrier protein] dehydratase / trans-2-decenoyl-[acyl-carrier protein] isomerase: fabA; 3-hydroxyacyl-[acyl-carrier-protein] dehydratase: fabZ.
24) trans-Tetradec-2-enoyl-[acp] => Tetradecanoyl-[acp]. Tetradecanoyl-[acp] + NAD+ <=> trans-Tetradec-2-enoyl-[acp] + NADH + H+ (R04966, EC 1.3.1.9). Catalysed by enoyl-[acyl-carrier protein] reductase / trans-2-enoyl-CoA reductase (NAD+): NM686_018115.
25) Tetradecanoyl-[acp] + Malonyl-[acyl-carrier protein] => 3-Oxohexadecanoyl-[acp]. Reaction R04968.
26) 3-Oxohexadecanoyl-[acp] => (3R)-3-Hydroxypalmitoyl-[acyl-carrier protein]. (3R)-3-Hydroxypalmitoyl-[acyl-carrier protein] + NADP+ <=> 3-Oxohexadecanoyl-[acp] + NADPH + H+ (R04543, EC 1.1.1.100). Catalysed by 3-oxoacyl-[acyl-carrier protein] reductase: fabG.
27) (3R)-3-Hydroxypalmitoyl-[acyl-carrier protein] => trans-Hexadec-2-enoyl-[acp]. (3R)-3-Hydroxypalmitoyl-[acyl-carrier protein] <=> trans-Hexadec-2-enoyl-[acp] + H2O (R04544, EC 4.2.1.59). Catalysed by 3-hydroxyacyl-[acyl-carrier protein] dehydratase / trans-2-decenoyl-[acyl-carrier protein] isomerase: fabA; 3-hydroxyacyl-[acyl-carrier-protein] dehydratase: fabZ.
28) trans-Hexadec-2-enoyl-[acp] => Hexadecanoyl-[acp]. Hexadecanoyl-[acp] + NAD+ <=> trans-Hexadec-2-enoyl-[acp] + NADH + H+ (R04969, EC 1.3.1.9). Catalysed by enoyl-[acyl-carrier protein] reductase / trans-2-enoyl-CoA reductase (NAD+): NM686_018115.

Further reactions
* Acetyl-CoA => Malonyl-CoA. ATP + Acetyl-CoA + HCO3- <=> ADP + Orthophosphate + Malonyl-CoA (R00742, EC 6.4.1.2). Catalysed by acetyl-CoA carboxylase, biotin carboxylase subunit: accC (NM686_016975); acetyl-CoA carboxylase carboxyl transferase subunit alpha: accA (NM686_003665); acetyl-CoA carboxylase biotin carboxyl carrier protein: accB (NM686_016980).
* Malonyl-CoA => Malonyl-[acyl-carrier protein]. Malonyl-CoA + Acyl-carrier protein <=> CoA + Malonyl-[acyl-carrier protein] (R01626, EC 2.3.1.39). Catalysed by [acyl-carrier-protein] S-malonyltransferase: fabD (NM686_015940).
* 3-Oxostearoyl-[acp] => (3R)-3-Hydroxyoctadecanoyl-[acyl-carrier protein]. 3-Oxostearoyl-[acp] + NADPH + H+ <=> (3R)-3-Hydroxyoctadecanoyl-[acyl-carrier protein] + NADP+ (R07763, EC 1.1.1.100). Catalysed by 3-oxoacyl-[acyl-carrier protein] reductase: fabG.
* (3R)-3-Hydroxyoctadecanoyl-[acyl-carrier protein] => (2E)-Octadecenoyl-[acp]. (3R)-3-Hydroxyoctadecanoyl-[acyl-carrier protein] <=> (2E)-Octadecenoyl-[acp] + H2O (R07764, EC 2.3.1.-, 4.2.1.-). Catalysed by 3-hydroxyacyl-[acyl-carrier-protein] dehydratase: fabZ.

The pathway described above: Fatty acid metabolism - Methylomonas rapida
KEGG pathway mrp01212
Class: Pathway map

Modules complete in this genome
* Fatty acid biosynthesis, elongation (M00083)
